TCA cycle V (2-oxoglutarate synthase) in an organism or community that the file does not name
Subsystem of agita_genomic (mishakula-group/Dechloromonas_agitata_GSM), a genome-scale metabolic model of an organism or community that the file does not name. It holds 26 reactions and 11 genes.

1. (S)-malate:NAD+ oxidoreductase, EC 1.1.1.37
   NAD-c0 + L-Malate-c0 <-> H+-c0 + NADH-c0 + Oxaloacetate-c0  (cytosol)
   Genes: NZ_KI912532_1_2234819_2233836

2. oxalosuccinate carboxy-lyase (2-oxoglutarate-forming), EC 1.1.1.42
   H+-c0 + Oxalosuccinate-c0 -> CO2-c0 + 2-Oxoglutarate-c0  (cytosol)
   Genes: NZ_KI912532_1_3490346_3489117 or NZ_KI912532_1_3493968_3491752

3. 2-oxoglutarate synthase, EC 1.2.7.3, 1.2.7.9
   H+-c0 + CO2-c0 + Succinyl-CoA-c0 + 2 Reducedferredoxin-c0 <-> 2-Oxoglutarate-c0 + CoA-c0 + 2 Oxidizedferredoxin-c0  (cytosol)

4. Succinate:CoA ligase (ADP-forming), EC 6.2.1.5
   ATP-c0 + CoA-c0 + Succinate-c0 <-> Phosphate-c0 + ADP-c0 + Succinyl-CoA-c0  (cytosol)
   Genes: NZ_KI912532_1_1792599_1793756 and NZ_KI912532_1_1793771_1794661

5. Itaconate:CoA ligase (ADP-forming), EC 6.2.1.5
   H+-c0 + ATP-c0 + CoA-c0 + Itaconate-c0 <-> Phosphate-c0 + ADP-c0 + Itaconyl-CoA-c0  (cytosol)
   Genes: NZ_KI912532_1_1792599_1793756 and NZ_KI912532_1_1793771_1794661

6. Isocitrate:NADP+ oxidoreductase, EC 1.1.1.42
   NADP-c0 + Isocitrate-c0 <-> H+-c0 + NADPH-c0 + Oxalosuccinate-c0  (cytosol)
   Genes: NZ_KI912532_1_3490346_3489117 or NZ_KI912532_1_3493968_3491752

7. Isocitrate:NADP+ oxidoreductase, EC 1.1.1.42
   NADP-c0 + D-threo-Isocitric acid <-> H+-c0 + NADPH-c0 + Oxalosuccinate-c0  (cytosol)
   Genes: NZ_KI912532_1_3490346_3489117 or NZ_KI912532_1_3493968_3491752

8. Isocitrate:NADP+ oxidoreductase, EC 1.1.1.42
   NADP-c0 + D-erythro-Isocitric acid <-> H+-c0 + NADPH-c0 + Oxalosuccinate-c0  (cytosol)
   Genes: NZ_KI912532_1_3490346_3489117 or NZ_KI912532_1_3493968_3491752

9. acetyl-CoA:oxaloacetate C-acetyltransferase (thioester-hydrolysing), EC 2.3.3.3, 2.3.3.16, 2.3.3.1, 4.1.3.7
   H2O-c0 + Acetyl-CoA-c0 + Oxaloacetate-c0 -> H+-c0 + CoA-c0 + Citrate-c0  (cytosol)
   Genes: NZ_KI912532_1_2239483_2240769

10. citrate hydroxymutase, EC 4.2.1.3, 4.2.1.4
   Citrate-c0 <-> Isocitrate-c0  (cytosol)
   Genes: NZ_KI912532_1_2220418_2223006

11. Isocitrate:NADP+ oxidoreductase (decarboxylating), EC 1.1.1.42
   NADP-c0 + Isocitrate-c0 -> CO2-c0 + 2-Oxoglutarate-c0 + NADPH-c0  (cytosol)
   Genes: NZ_KI912532_1_3490346_3489117 or NZ_KI912532_1_3493968_3491752

12. isocitrate hydro-lyase (cis-aconitate-forming), EC 4.2.1.3, 4.2.1.4
   Isocitrate-c0 <-> H2O-c0 + cis-Aconitate-c0  (cytosol)
   Genes: NZ_KI912532_1_2220418_2223006

13. citrate hydro-lyase (cis-aconitate-forming), EC 4.2.1.3, 4.2.1.4
   Citrate-c0 <-> H2O-c0 + cis-Aconitate-c0  (cytosol)
   Genes: NZ_KI912532_1_2220418_2223006

14. isocitrate hydro-lyase (cis-aconitate-forming), EC 4.2.1.3, 4.2.1.4
   D-threo-Isocitric acid <-> H2O-c0 + cis-Aconitate-c0  (cytosol)
   Genes: NZ_KI912532_1_2220418_2223006

15. isocitrate hydro-lyase (cis-aconitate-forming), EC 4.2.1.3, 4.2.1.4
   D-erythro-Isocitric acid <-> H2O-c0 + cis-Aconitate-c0  (cytosol)
   Genes: NZ_KI912532_1_2220418_2223006

16. (S)-malate hydro-lyase (fumarate-forming), EC 4.2.1.2
   L-Malate-c0 <-> H2O-c0 + Fumarate-c0  (cytosol)

17. fumarate reductase, EC 1.3.5.1
   Fumarate-c0 + Menaquinol 8-c0 -> Succinate-c0 + Menaquinone 8-c0  (cytosol)
   Genes: NZ_KI912532_1_2236645_2238426 or NZ_KI912532_1_2238457_2239143 or NZ_KI912532_1_3283462_3284115 or NZ_KI912532_1_3284198_3286096

18. fumarate reductase complex (i.e. FRD, involved in anaerobic respiration, repressed in aerobic respiration), EC 1.3.5.1
   Succinate-c0 + Ubiquinone-8-c0 -> Fumarate-c0 + Ubiquinol-8-c0  (cytosol)
   Genes: NZ_KI912532_1_2236645_2238426 or NZ_KI912532_1_2238457_2239143 or NZ_KI912532_1_3283462_3284115 or NZ_KI912532_1_3284198_3286096

19. fumarate reductase, EC 1.3.5.1
   Fumarate-c0 + 2-Demethylmenaquinol 8-c0 -> Succinate-c0 + 2-Demethylmenaquinone 8-c0  (cytosol)
   Genes: NZ_KI912532_1_2236645_2238426 or NZ_KI912532_1_2238457_2239143 or NZ_KI912532_1_3283462_3284115 or NZ_KI912532_1_3284198_3286096

20. Succinic dehydrogenase, EC 1.3.5.1
   Succinate-c0 + Ubiquinone-6-c0 -> Fumarate-c0 + Ubiquinol-6-c0  (cytosol)
   Genes: NZ_KI912532_1_2236645_2238426 or NZ_KI912532_1_2238457_2239143 or NZ_KI912532_1_3283462_3284115 or NZ_KI912532_1_3284198_3286096

21. succinate dehydrogenase (menaquinol 7:0 proton), EC 1.3.5.1
   Fumarate-c0 [cytosol] + mql7 [extracellular] <-> Succinate-c0 [cytosol] + Menaquinone 7-e0 [extracellular]
   Genes: NZ_KI912532_1_2236645_2238426 or NZ_KI912532_1_2238457_2239143 or NZ_KI912532_1_3283462_3284115 or NZ_KI912532_1_3284198_3286096

22. succinate dehydrogenase (methylmenaquinol 7: 0proton), EC 1.3.5.1
   Fumarate-c0 [cytosol] + methymenaquinol 7 [extracellular] -> Succinate-c0 [cytosol] + methylmenaquinone 7 [extracellular]
   Genes: NZ_KI912532_1_2236645_2238426 or NZ_KI912532_1_2238457_2239143 or NZ_KI912532_1_3283462_3284115 or NZ_KI912532_1_3284198_3286096

23. citrate hydroxymutase, EC 4.2.1.3, 4.2.1.4
   Citrate-c0 <-> D-threo-Isocitric acid  (cytosol)
   Genes: NZ_KI912532_1_2220418_2223006

24. Isocitrate:NADP+ oxidoreductase (decarboxylating), EC 1.1.1.42
   NADP-c0 + D-threo-Isocitric acid -> CO2-c0 + 2-Oxoglutarate-c0 + NADPH-c0  (cytosol)
   Genes: NZ_KI912532_1_3490346_3489117 or NZ_KI912532_1_3493968_3491752

25. citrate hydroxymutase, EC 4.2.1.3, 4.2.1.4
   Citrate-c0 <-> D-erythro-Isocitric acid  (cytosol)
   Genes: NZ_KI912532_1_2220418_2223006

26. Isocitrate:NADP+ oxidoreductase (decarboxylating), EC 1.1.1.42
   NADP-c0 + D-erythro-Isocitric acid -> CO2-c0 + 2-Oxoglutarate-c0 + NADPH-c0  (cytosol)
   Genes: NZ_KI912532_1_3490346_3489117 or NZ_KI912532_1_3493968_3491752